Porphyrin and chlorophyll metabolism in Gardnerella vaginalis
Subsystem of 2702.154 (emmamglass/bacterialvaginosis_interactions), a genome-scale metabolic model of Gardnerella vaginalis. It holds 8 reactions and 9 genes.
The model file names no subsystems; reactions are grouped by the subsystem or pathway that their identifiers have in BiGG, VMH, KEGG or MetaCyc, so a group may be only a fragment of its pathway.
The model names genes by KEGG entries, such as dfo:Dform_00671. These are probably homologs, not this organism's own genes.

1. Coproporphyrinogen-Iii:S-Adenosyl-L-Methionine Oxidoreductase(Decarboxylating) (rxn32318_c), EC 1.3.98.3, 1.3.99.22
   CoproporphyrinogenIII + 2 S-Adenosyl-L-methionine <-> 2 CO2 + 2 L-Methionine + ProtoporphyrinogenIX + 2 5'-Deoxyadenosine  (cytosol)
   Genes: dfo:Dform_00671

2. 3-vinylbacteriochlorophyllide-a:ferredoxin oxidoreductase (rxn15923_c)
   Chlorophyllide + Reducedferredoxin + 2 H+ <-> 2-deacetyl-2-vinyl bacteriochlorophyllide a + Oxidizedferredoxin  (cytosol)
   Genes: paa:Paes_1535

3. 3-hydroxyethylbacteriochlorophyllide-a:ferredoxin oxidoreductase (rxn15930_c)
   2-devinyl-2-hydroxyethylchlorophyllide a + 2 H+ + Reducedferredoxin <-> 3-Hydroxyethylbacteriochlorophyllide a + Oxidizedferredoxin  (cytosol)
   Genes: paa:Paes_1535

4. adenosylcobyric acid synthase (glutamine-hydrolysing) (rxn03540_c), EC 6.3.5.10
   Adenosyl cobyrinate diamide + 4 H2O + 4 ATP + 4 L-Glutamine <-> Adenosylcobyric acid + 4 ADP + 4 Phosphate + 4 L-Glutamate + 4 H+  (cytosol)
   Genes: fpra:CG447_11875

5. Magnesium-protoporphyrin IX chelatase (rxn38539_c), EC 6.6.1.1
   Mg + Protoporphyrin + H2O + ATP <-> Mg-protoporphyrin IX + ADP + Phosphate + 3 H+  (cytosol)
   Genes: ssan:NX02_18490 or mka:MK0192

6. S-Adenosyl-L-Methionine:Cobalt-Precorrin-5B (C1)-Methyltransferase (rxn07587_c), EC 2.1.1.195
   Cobalt-precorrin 5B + S-Adenosyl-L-methionine <-> Cobalt-precorrin 6 + S-Adenosyl-homocysteine + H+  (cytosol)
   Genes: fpra:CG447_11805 or pth:PTH_0951

7. Anaerobic Cobalt Chelatase (rxn37661_c), EC 4.99.1.3
   Co2+ + Sirohydrochlorin <-> Cobalt-precorrin 2 + 2 H+  (cytosol)
   Genes: kal:KALB_1452

8. (S)-4-Amino-5-oxopentanoate 4,5-aminomutase (rxn38136_c), EC 5.4.3.8
   L-Glutamate1-semialdehyde <-> 5-Aminolevulinate  (cytosol)
   Genes: ckp:ckrop_1905

Genes: dfo:Dform_00671, paa:Paes_1535, fpra:CG447_11875, ssan:NX02_18490, mka:MK0192, fpra:CG447_11805, pth:PTH_0951, kal:KALB_1452, ckp:ckrop_1905